# Cardiolipin Biosynthesis CL(22:5(7Z,10Z,13Z,16Z,19Z)/18:2(9Z,12Z)/22:5(7Z,10Z,13Z,16Z,19Z)/20:2(11Z,14Z)) (SMP0243577)

Organism: Homo sapiens
Category: Metabolite Pathway / Metabolic

## Description
Cardiolipin (CL) is an important component of the inner mitochondrial membrane where it constitutes about 20% of the total lipid composition. It is essential for the optimal function of numerous enzymes that are involved in mitochondrial energy metabolism (Wikipedia). Cardiolipin biosynthesis occurs mainly in the mitochondria, but there also exists an alternative synthesis route for CDP-diacylglycerol that takes place in the endoplasmic reticulum. This second route may supplement this pathway. All membrane-localized enzymes are coloured dark green in the image. First, dihydroxyacetone phosphate (or glycerone phosphate) from glycolysis is used by the cytosolic enzyme glycerol-3-phosphate dehydrogenase [NAD(+)] to synthesize sn-glycerol 3-phosphate. Second, the mitochondrial outer membrane enzyme glycerol-3-phosphate acyltransferase esterifies an acyl-group to the sn-1 position of sn-glycerol 3-phosphate to form 1-acyl-sn-glycerol 3-phosphate (lysophosphatidic acid or LPA). Third, the enzyme 1-acyl-sn-glycerol-3-phosphate acyltransferase converts LPA into phosphatidic acid (PA or 1,2-diacyl-sn-glycerol 3-phosphate) by esterifying an acyl-group to the sn-2 position of the glycerol backbone. PA is then transferred to the inner mitochondrial membrane to continue cardiolipin synthesis. Fourth, magnesium-dependent phosphatidate cytidylyltransferase catalyzes the conversion of PA into CDP-diacylglycerol. Fifth, CDP-diacylglycerol--glycerol-3-phosphate 3-phosphatidyltransferase synthesizes phosphatidylglycerophosphate (PGP). Sixth, phosphatidylglycerophosphatase and protein-tyrosine phosphatase dephosphorylates PGP to form phosphatidylglycerol (PG). Last, cardiolipin synthase catalyzes the synthesis of cardiolipin by transferring a phosphatidyl group from a second CDP-diacylglycerol to PG. It requires a divalent metal cation cofactor.

## Proteins
Glycerol-3-phosphate dehydrogenase [NAD(+)], cytoplasmic (GPD1, P21695); 1-Acyl-sn-glycerol-3-phosphate acyltransferase epsilon (AGPAT5, Q9NUQ2); Phosphatidate cytidylyltransferase 2 (CDS2, O95674); CDP-diacylglycerol--glycerol-3-phosphate 3-phosphatidyltransferase, mitochondrial (PGS1, Q32NB8); Phosphatidylglycerophosphatase and protein-tyrosine phosphatase 1 (PTPMT1, Q8WUK0); Cardiolipin synthase (CRLS1, Q9UJA2); Glycerol-3-phosphate acyltransferase

## Genes in the diagram
GPAM

## Metabolites
CDP-DG(22:5(7Z,10Z,13Z,16Z,19Z)/18:2(9Z,12Z)); Clupanodonoyl-CoA; Coenzyme A; Cytidine monophosphate; Cytidine triphosphate; Dihydroxyacetone phosphate; Glycerol 3-phosphate; Hydrogen Ion; Linoleoyl-CoA; LysoPA(22:5(7Z,10Z,13Z,16Z,19Z)/0:0); NAD; NADH; PA(22:5(7Z,10Z,13Z,16Z,19Z)/18:2(9Z,12Z)); PG(16:0/16:0); PGP(22:5(7Z,10Z,13Z,16Z,19Z)/18:2(9Z,12Z)); Phosphate; Pyrophosphate; Water

## Reactions among these elements
1. Dihydroxyacetone phosphate + NADH => Glycerol 3-phosphate + NAD; catalysed by Glycerol-3-phosphate dehydrogenase [NAD(+)], cytoplasmic (GPD1)
2. Clupanodonoyl-CoA + Glycerol 3-phosphate => Coenzyme A + LysoPA(22:5(7Z,10Z,13Z,16Z,19Z)/0:0); catalysed by Glycerol-3-phosphate acyltransferase (GPAM)
3. LysoPA(22:5(7Z,10Z,13Z,16Z,19Z)/0:0) + Linoleoyl-CoA => PA(22:5(7Z,10Z,13Z,16Z,19Z)/18:2(9Z,12Z)) + Coenzyme A; catalysed by 1-Acyl-sn-glycerol-3-phosphate acyltransferase epsilon (AGPAT5)
4. Cytidine triphosphate + PA(22:5(7Z,10Z,13Z,16Z,19Z)/18:2(9Z,12Z)) => Pyrophosphate + CDP-DG(22:5(7Z,10Z,13Z,16Z,19Z)/18:2(9Z,12Z)); catalysed by Phosphatidate cytidylyltransferase 2 (CDS2)
5. CDP-DG(22:5(7Z,10Z,13Z,16Z,19Z)/18:2(9Z,12Z)) + Glycerol 3-phosphate => PGP(22:5(7Z,10Z,13Z,16Z,19Z)/18:2(9Z,12Z)) + Cytidine monophosphate; catalysed by CDP-diacylglycerol--glycerol-3-phosphate 3-phosphatidyltransferase, mitochondrial (PGS1)

## References
PMID 16678169, PMID 21173190, PMID 22409430, PMID 16460752, PMID 24549054, PMID 7772607, PMID 14702039, PMID 17974005